Sphingolipid metabolism in Pseudomonas aeruginosa DQ8
Subsystem of AGORA2 Pseudomonas aeruginosa DQ8, a genome-scale metabolic model of Pseudomonas aeruginosa DQ8, version 2.01. It holds 6 reactions and 3 genes.
Reactions are grouped by the subsystem they have in other AGORA2 strains.

- N-Acetyl-D-galactosaminyl-1,4-beta-N-acetylneuraminyl-2,3-alpha-D- galactosyl-1,4-beta-D-glucosylceramide + Water <=> N-acetylneuraminate + GA2 in the cytoplasm. N-Acetyl-D-galactosaminyl-(N-acetylneuraminyl)-D-galactosyl-D-glucosylceramide Hydrolase, encoded by WP_003113557.1.
- beta-D-Galactosyl-1,4-beta-D-glucosylceramide + N-acetylneuraminate <=> alpha-N-acetylneuraminosyl-(2->3)-beta-D-galactosyl-(1->4)-beta-D-glucosylceramide(1-) + Water in the cytoplasm. (N-Acetylneuraminyl)-D-galactosyl-D-glucosylceramide hydrolase, encoded by WP_003113557.1.
- N-acetylneuraminosyl-D-galactosyl-N-acetyl-D-galactosaminyl-(N-acetylneuraminosyl)-D-galactosyl-D-glucosylceramide dianion + Water => N-acetylneuraminate + ganglioside GM1 in the cytoplasm. Sialidase, Cytosol (Neu2), encoded by WP_003113557.1.
- N-acylsphingosine + Phosphatidylcholine => diglyceride + sphingomyelin betaine in the cytoplasm. Sphingomyelin Synthase (Homo Sapiens), encoded by WP_003112880.1. MetaNetX MNXR104453.
- N-methylethanolaminium phosphate(1-) + S-Adenosyl-L-methionine <=> Phosphodimethylethanolamine + S-Adenosyl-L-homocysteine + 2 proton in the cytoplasm. S-Adenosyl-L-Methionine:Methylethanolamine Phosphate N-Methyltransferase (EC 2.1.1.103), encoded by WP_003113243.1. KEGG R06868; MetaNetX MNXR105385.
- Phosphodimethylethanolamine + S-Adenosyl-L-methionine <=> S-Adenosyl-L-homocysteine + choline phosphate(1-) in the cytoplasm. S-Adenosyl-L-Methionine:Phosphodimethylethanolamine N-Methyltransferase (EC 2.1.1.103), encoded by WP_003113243.1. KEGG R06869; MetaNetX MNXR105386.